EMBL GEMs Alcaligenes faecalis ZD02: Nucleotides
Organism: Alcaligenes faecalis ZD02
3 reactions and 2 genes.
The model file names no subsystems; reactions are grouped by the subsystem or pathway that their identifiers have in BiGG, VMH, KEGG or MetaCyc, so a group may be only a fragment of its pathway.

1. Adenylate kinase
   CMP + CTP <-> 2 CDP  (cytosol)
   Genes: adk

2. Adenylate kinase
   CTP + DCMP <-> CDP + DCDP  (cytosol)
   Genes: adk

3. Sulfate adenylyltransferase, EC 2.7.7.4
   ATP + H+ + Sulfate -> Adenosine 5'-phosphosulfate + Diphosphate  (cytosol)
   Genes: UZ73_RS02605